5-methylbenzimidazolyl adenosylcobamide biosynthesis from adenosylcobinamide-GDP in an organism or community that the file does not name
Subsystem of Andres (Talon-Jost/SynCom), a genome-scale metabolic model of an organism or community that the file does not name. It holds 6 reactions and 2 genes.

- Nicotinate ribonucleotide + Dimethylbenzimidazole <-> H+ + Niacin + alpha-Ribazole 5'-phosphate in the cytosol. Nicotinate-nucleotide:dimethylbenzimidazole phospho-D-ribosyltransferase (EC 2.4.2.21), encoded by gnl_DSMZ_unitig_0_quiver_consensus_5089269_5088217. KEGG R04148; MetaNetX MNXR101979.
- H2O + alpha-Ribazole 5'-phosphate -> Phosphate + alpha-Ribazole in the cytosol. alpha-ribazole 5-phosphate phosphatase (EC 3.1.3.73), no gene assigned. KEGG R04594; MetaNetX MNXR104116.
- alpha-Ribazole + Adenosylcobinamide-GDP <-> H+ + GMP + Calomide in the cytosol. Adenosylcobalamin 5'-phosphate synthase (EC 2.7.8.26), encoded by gnl_DSMZ_unitig_0_quiver_consensus_5087640_5086972. KEGG R05223; MetaNetX MNXR95469.
- Nicotinate ribonucleotide + 5-hydroxybenzimidazole -> H+ + Niacin + N1-(5-Phospho-alpha-D-ribosyl)-5-hydroxybenzimidazole in the cytosol. Nicotinate-nucleotide 5-hydroxybenzimidazole phosphoribosyltransferase (EC 2.4.2.21), encoded by gnl_DSMZ_unitig_0_quiver_consensus_5089269_5088217.
- Adenosylcobinamide-GDP + N1-(5-Phospho-alpha-D-ribosyl)-5-hydroxybenzimidazole -> H+ + GMP + Coalpha-[alpha-(5-hydroxybenzimidazolyl)]-Cobeta-adenosylcobamide 5'-phosphate in the cytosol. adenosylcobinamide-GDP ribazoletransferase (EC 2.7.8.26), encoded by gnl_DSMZ_unitig_0_quiver_consensus_5087640_5086972.
- H2O + Coalpha-[alpha-(5-hydroxybenzimidazolyl)]-Cobeta-adenosylcobamide 5'-phosphate -> Phosphate + Coalpha-[alpha-(5-hydroxybenzimidazolyl)]-Cobeta-adenosylcobamide in the cytosol. adenosylcobalamin/?-ribazole phosphatase (EC 3.1.3.73), no gene assigned.